One subsystem of filtered-Reactions.tbl (DriesClose/Validation-PaRMMoSaHN), a genome-scale metabolic model of an organism or community that the file does not name: 26 reactions and 4 genes.

1. Adenosine 5'-monophosphate phosphohydrolase, EC 3.1.3.5
   H2O + AMP → Phosphate + Adenosine  (cytosol)
   Genes: KDHFCO_05215 or KDHFCO_07385

2. Adenosine:phosphate alpha-D-ribosyltransferase, EC 2.4.2.1
   Phosphate + Adenosine ⇌ Adenine + Ribose 1-phosphate  (cytosol)
   Genes: KDHFCO_08290

3. Deoxyadenosine:orthophosphate ribosyltransferase, EC 2.4.2.1
   Phosphate + Deoxyadenosine ⇌ Adenine + deoxyribose-1-phosphate  (cytosol)
   Genes: KDHFCO_08290

4. Deoxyguanosine:orthophosphate ribosyltransferase, EC 2.4.2.2, 2.4.2.4
   Phosphate + Deoxyguanosine ⇌ Guanine + deoxyribose-1-phosphate  (cytosol)
   Genes: KDHFCO_05560 or KDHFCO_08290

5. guanosine:phosphate alpha-D-ribosyltransferase, EC 2.4.2.1
   Phosphate + Guanosine ⇌ Ribose 1-phosphate + Guanine  (cytosol)
   Genes: KDHFCO_08290

6. inosine:phosphate alpha-D-ribosyltransferase, EC 2.4.2.1
   Phosphate + Inosine ⇌ Ribose 1-phosphate + HYXN  (cytosol)
   Genes: KDHFCO_08290

7. Deoxyinosine:orthophosphate ribosyltransferase, EC 2.4.2.2, 2.4.2.4
   Phosphate + Deoxyinosine ⇌ HYXN + deoxyribose-1-phosphate  (cytosol)
   Genes: KDHFCO_05560 or KDHFCO_08290

8. deoxyuridine:orthophosphate 2-deoxy-D-ribosyltransferase, EC 2.4.2.2, 2.4.2.4
   Phosphate + Deoxyuridine ⇌ Uracil + deoxyribose-1-phosphate  (cytosol)
   Genes: KDHFCO_05560 or KDHFCO_08290

9. purine-nucleoside:phosphate ribosyltransferase, EC 2.4.2.1
   Phosphate + Nebularine ⇌ Ribose 1-phosphate + Purine  (cytosol)
   Genes: KDHFCO_08290

10. Cytidine-5'-monophosphate phosphohydrolase, EC 3.1.3.5
   H2O + CMP → Phosphate + Cytidine  (cytosol)
   Genes: KDHFCO_05215 or KDHFCO_07385

11. Uridine 5'-monophosphate phosphohydrolase, EC 3.1.3.5
   H2O + UMP → Phosphate + Uridine  (cytosol)
   Genes: KDHFCO_05215 or KDHFCO_07385

12. Inosine 5'-monophosphate phosphohydrolase, EC 3.1.3.5
   H2O + IMP → Phosphate + Inosine  (cytosol)
   Genes: KDHFCO_05215 or KDHFCO_07385

13. Guanosine 5'-monophosphate phosphohydrolase, EC 3.1.3.5
   H2O + GMP → Phosphate + Guanosine  (cytosol)
   Genes: KDHFCO_05215 or KDHFCO_07385

14. Thymidylate 5'-phosphohydrolase, EC 3.1.3.5
   H2O + dTMP → Phosphate + Thymidine  (cytosol)
   Genes: KDHFCO_05215 or KDHFCO_07385

15. 2'-Deoxycytidine 5'-monophosphate phosphohydrolase, EC 3.1.3.5
   H2O + dCMP → Phosphate + Deoxycytidine  (cytosol)
   Genes: KDHFCO_05215 or KDHFCO_07385

16. 2'-Deoxyguanosine 5'-monophosphate phosphohydrolase, EC 3.1.3.5
   H2O + dGMP → Phosphate + Deoxyguanosine  (cytosol)
   Genes: KDHFCO_05215 or KDHFCO_07385

17. 2'-Deoxyadenosine 5'-monophosphate phosphohydrolase, EC 3.1.3.5
   H2O + dAMP → Phosphate + Deoxyadenosine  (cytosol)
   Genes: KDHFCO_05215 or KDHFCO_07385

18. 2'-Deoxyuridine 5'-monophosphate phosphohydrolase, EC 3.1.3.5
   H2O + dUMP → Phosphate + Deoxyuridine  (cytosol)
   Genes: KDHFCO_05215 or KDHFCO_07385

19. Nicotinamide ribonucleotide phosphohydrolase, EC 3.1.3.5
   H2O + Nicotinamide ribonucleotide → Phosphate + N-Ribosylnicotinamide  (cytosol)
   Genes: KDHFCO_05215 or KDHFCO_07385

20. N-Ribosylnicotinamide:orthophosphate ribosyltransferase, EC 2.4.2.1
   Phosphate + N-Ribosylnicotinamide → H+ + Ribose 1-phosphate + Nicotinamide  (cytosol)
   Genes: KDHFCO_08290

21. Xanthosine 5'-phosphate phosphohydrolase, EC 3.1.3.5
   H2O + XMP → Phosphate + Xanthosine  (cytosol)
   Genes: KDHFCO_05215 or KDHFCO_07385

22. Xanthosine:orthophosphate ribosyltransferase, EC 2.4.2.1
   Phosphate + Xanthosine → Ribose 1-phosphate + XAN  (cytosol)
   Genes: KDHFCO_08290

23. Nicotinate D-ribonucleotide phosphohydrolase, EC 3.1.3.5
   H2O + Nicotinate ribonucleotide → Phosphate + Nicotinate D-ribonucleoside  (cytosol)
   Genes: KDHFCO_05215 or KDHFCO_07385

24. Nicotinate D-ribonucleoside:orthophosphate ribosyltransferase, EC 2.4.2.1
   Phosphate + Nicotinate D-ribonucleoside → H+ + Ribose 1-phosphate + Niacin  (cytosol)
   Genes: KDHFCO_08290

25. 5'-ribonucleotide phosphohydrolase, EC 3.1.3.5
   H2O + 5'-Ribonucleotide → Phosphate + H+ + Ribonucleoside  (cytosol)
   Genes: KDHFCO_05215 or KDHFCO_07385

26. 5'-nucleotidase (dIMP), EC 3.1.3.5
   H2O + dIMP → Phosphate + Deoxyinosine  (cytosol)
   Genes: KDHFCO_05215 or KDHFCO_07385

Genes: KDHFCO_05215, KDHFCO_07385, KDHFCO_08290, KDHFCO_05560

Subsystem: guanosine nucleotides degradation III